One subsystem of SRR9222150.asm1 (Gibbons-Lab/2021_microbiome_course_data), a genome-scale metabolic model of an organism or community that the file does not name: 8 reactions and 6 genes.
The model file names no subsystems; reactions are grouped by the subsystem or pathway that their identifiers have in BiGG, VMH, KEGG or MetaCyc, so a group may be only a fragment of its pathway.

1. A6PAG
   ATP + D-Galactose -> ADP + D-Galactose 6-phosphate + H+  (cytosol)
   Genes: k141_23_22

2. A6PAG2
   ATP + Beta D-Galactose -> ADP + D-Galactose 6-phosphate + H+  (cytosol)
   Genes: k141_23_22

3. CD6P
   CTP + D-Fructose 6-phosphate -> CDP + D-Fructose 1,6-bisphosphate + H+  (cytosol)
   Genes: k141_231_104

4. D Fructose 1 phosphate D glyceraldehyde 3 phosphate lyase, EC 4.1.2.13
   D-Fructose 1-phosphate <-> Dihydroxyacetone phosphate + D-Glyceraldehyde  (cytosol)
   Genes: k141_199_53
   Rhea 30851, 30852; KEGG R02568; MetaNetX MNXR99460

5. ID6P
   D-Fructose 6-phosphate + ITP -> D-Fructose 1,6-bisphosphate + H+ + IDP  (cytosol)
   Genes: k141_231_104

6. Mannose 1 phosphate guanylyltransferase, EC 2.7.7.13
   GTP + H+ + D-Mannose 1-phosphate -> GDP-D-mannose + Diphosphate  (cytosol)
   Genes: k141_239_10 or k141_243_3
   Rhea 15229, 15230; KEGG R00885; MetaNetX MNXR101375

7. D sorbitol dehydrogenase  D fructose producing, EC 1.1.1.14, 1.1.1.15
   NAD+ + D-Sorbitol -> D-Fructose + H+ + NADH  (cytosol)
   Genes: k141_146_251
   Rhea 33031, 33032; KEGG R00875; MetaNetX MNXR104283

8. UTP:D-fructose-6-phosphate 1-phosphotransferase EC:2.7.1.11
   D-Fructose 6-phosphate + UTP -> D-Fructose 1,6-bisphosphate + H+ + UDP  (cytosol)
   Genes: k141_231_104
   MetaNetX MNXR105312

Genes: k141_23_22, k141_231_104, k141_199_53, k141_239_10, k141_243_3, k141_146_251

Subsystem: Fructose and mannose metabolism